Exchange and demand reactions in Eubacterium dolichum DSM 3991
Subsystem of EMBL GEMs Eubacterium dolichum DSM 3991, a genome-scale metabolic model of Eubacterium dolichum DSM 3991. It holds 111 reactions.

Boundary reactions, extracellular space, both ways: D-Glucose; H2O; Meso-2,6-Diaminoheptanedioate; H+; 2 Hydroxymethyl phenol; 2-Oxobutanoate; 2-Phosphoglycolate; L-Leucine; L-Alanine; Chloride; L-alanine-D-glutamate-meso-2,6-diaminoheptanedioate-D-alanine; 5-Methylthio-D-ribose; 6-Phospho-D-gluconate; 4-Aminobutanoate; Acetaldehyde; Choline; Phosphate; Riboflavin; Ammonium; Adenine; L-Malate; D-Alanyl-D-alanine; D-Alanine; Glycine; L-Threonine; L-Arginine; Cys-Gly; Maltose; Maltotriose; N-Acetyl-D-glucosamine(anhydrous)N-Acetylmuramic acid; D Arabinose; Fe3+; Arbutin; Potassium; Cellobiose; Methanol; Alpha Methyl D glucoside; Beta Methylglucoside; Butyrate (n-C4:0); Benzoate; Calcium; Magnesium; Mn2+; Co2+; Zinc; Succinate; CMP; CO2; Coenzyme A; Cytosine; Cu2+; O2; L-Glutamate; Deoxycytidine; D-Serine; Hexadecanoate (n-C16:0); Ethanolamine; Fe2+; Folate; Sn-Glycero-3-phosphoethanolamine; Glycerophosphoglycerol; Galactitol; D-Glucosamine; D-Glucuronate; Glycine betaine; Glycolate; Guanine; Hydrogen sulfide; 4-Hydroxyphenylacetate; Hydroquinone; Hypoxanthine; L-Isoleucine; Myo-Inositol; L-Lactate; D-Mannose; Two linked disacharide pentapeptide murein units (uncrosslinked, middle of chain); Two disacharide linked murein units, pentapeptide crosslinked tetrapeptide (A2pm->D-ala) (middle of chain); Two disacharide linked murein units, pentapeptide corsslinked tripeptide (A2pm->A2pm) (middle of chain); Three linked disacharide pentapeptide murein units (uncrosslinked, middle of chain); Three disacharide linked murein units (pentapeptide crosslinked tetrapeptide (A2pm->D-ala) tetrapeptide corsslinked tetrapeptide (A2pm->D-ala)) (middle of chain); Two disacharide linked murein units, tetrapeptide corsslinked tetrapeptide (A2pm->D-ala) (middle of chain); Three disacharide linked murein units (tetrapeptide crosslinked tetrapeptide (A2pm->D-ala) & tetrapeptide corsslinked tetrapeptide (A2pm->D-ala)) (middle of chain); Two linked disacharide pentapeptide and tetrapeptide murein units (uncrosslinked, middle of chain); Two linked disacharide tetrapeptide murein units (uncrosslinked, middle of chain); Two linked disacharide tetrapeptide and tripeptide murein units (uncrosslinked, middle of chain); Two linked disacharide pentapeptide and tripeptide murein units (uncrosslinked, middle of chain); L-Methionine; D-Mannitol; Undecaprenyl-diphospho-N-acetylmuramoyl-(N-acetylglucosamine)-L-ala-D-glu-meso-2,6-diaminopimeloyl-D-ala-D-ala; Undecaprenyl diphosphate; N Ribosylnicotinamide C11H15N2O5; Undecaprenyl diphosphate galactose-rhamnose-mannose-abequose-acetyl; (R)-Pantothenate; Putrescine; Pullulan (n=1200 repeat units, alpha-1,4 and alph-1,6 bounds); Sulfate; L-Tryptophan; L-Valine; Raffinose; Salicin; D-Sorbitol; Sucrose; Thiamin; Thymine; Trehalose; Undecaprenyl phosphate; Uracil; Xanthine.

Boundary reactions, cytosol, leaves the system: 5'-deoxyribose; Lipoate (protein bound); (2R,4S)-2-methyl-2,3,3,4-tetrahydroxytetrahydrofuran.